oxylipin metabolism in an organism or community that the file does not name
Subsystem of Model Exported from COBRA Toolbox (emilpaulitz/PCM), a genome-scale metabolic model of an organism or community that the file does not name. It holds 3 reactions and 7 genes.

- O2, oxygen [chloroplast] + [FA0101] FA 18:3(9Z,12Z,15Z) [chloroplastMembrane] => [FA0200] FA 18:3;O2 [(9Z,11E,15Z)-(13S)-Hydroperoxyoctadeca-9,11,15-trienoate] [chloroplastMembrane]. 13-lipoperoxidase (EC 1.13.11.12), encoded by ATYo_0_1G60310 or ATYo_0_1G65020 or ATYo_0_3G41050.
- [FA0200] FA 18:3;O2 [(9Z,11E,15Z)-(13S)-Hydroperoxyoctadeca-9,11,15-trienoate] [chloroplastMembrane] => H2O, water [chloroplast] + [FA0200] FA 18:4;O [(9Z)-(13S)-12,13-Epoxyoctadeca-9,11,15-trienoate] [chloroplastMembrane]. Allene oxide synthase (EC 4.2.1.92), encoded by ATYo_0_5G41860.
- [FA0200] FA 18:4;O [(9Z)-(13S)-12,13-Epoxyoctadeca-9,11,15-trienoate] => [FA0201] FA 18:4;O [(15Z)-12-Oxophyto-10,15-dienoate] in the chloroplastMembrane. Allene oxide cyclase (EC 5.3.99.6), encoded by ATYo_0_3G34700 or ATYo_0_3G34710 or ATYo_0_3G34720.

Genes: ATYo_0_5G41860, ATYo_0_3G34700, ATYo_0_3G34710, ATYo_0_3G34720, ATYo_0_1G60310, ATYo_0_1G65020, ATYo_0_3G41050